One subsystem of MEint3864 (celawson87/reverseEcology), a genome-scale metabolic model of an organism or community that the file does not name: 8 reactions and 3 genes.
The model file names no subsystems; reactions are grouped by the subsystem or pathway that their identifiers have in BiGG, VMH, KEGG or MetaCyc, so a group may be only a fragment of its pathway.

reaction | equation | compartment | EC | gene rule | PMID
(3R)-3-Hydroxyoctanoyl-[acyl-carrier-protein]:NADP+ oxidoreductase | NADP + (R)-3-Hydroxyoctanoyl-[acyl-carrier protein] <-> NADPH + 3-oxooctanoyl-acp | cytosol | 1.1.1.100, 2.3.1.85, 2.3.1.86 | MEint3864_CDS_1418 or MEint3864_CDS_1320 | -
(3R)-3-Hydroxytetradecanoyl-[acyl-carrier-protein]:NADP+ | NADP + HMA <-> NADPH + 3-oxotetradecanoyl-acp | cytosol | 1.1.1.100, 2.3.1.85, 2.3.1.86 | MEint3864_CDS_1418 or MEint3864_CDS_1320 | -
(3R)-3-Hydroxyhexanoyl-[acyl-carrier-protein]:NADP+ oxidoreductase | NADP + D-3-Hydroxyhexanoyl-[acp] <-> NADPH + 3-Oxohexanoyl-[acp] | cytosol | 1.1.1.100, 2.3.1.85, 2.3.1.86 | MEint3864_CDS_1418 or MEint3864_CDS_1320 | -
(3R)-3-Hydroxydodecanoyl-[acyl-carrier-protein]:NADP+ oxidoreductase | NADP + D-3-Hydroxydodecanoyl-[acp] <-> NADPH + 3-oxododecanoyl-acp | cytosol | 1.1.1.100, 2.3.1.85, 2.3.1.86 | MEint3864_CDS_1418 or MEint3864_CDS_1320 | -
(3R)-3-Hydroxypalmitoyl-[acyl-carrier-protein]:NADP+ oxidoreductase | NADP + R-3-hydroxypalmitoyl-acyl-carrierprotein- <-> NADPH + 3-oxohexadecanoyl-acp | cytosol | 1.1.1.100, 2.3.1.85, 2.3.1.86 | MEint3864_CDS_1418 or MEint3864_CDS_1320 | -
(3R)-3-Hydroxybutanoyl-[acyl-carrier protein]:NADP+ oxidoreductase | NADP + (R)-3-Hydroxybutanoyl-[acyl-carrier protein] <-> NADPH + Acetoacetyl-ACP | cytosol | 1.1.1.100, 2.3.1.85, 2.3.1.86 | MEint3864_CDS_1418 or MEint3864_CDS_1320 | -
(3R)-3-Hydroxydecanoyl-[acyl-carrier-protein]:NADP+ oxidoreductase | NADP + (R)-3-Hydroxydecanoyl-[acyl-carrier protein] <-> NADPH + 3-oxodecanoyl-acp | cytosol | 1.1.1.100, 2.3.1.85, 2.3.1.86 | MEint3864_CDS_1418 or MEint3864_CDS_1320 | -
Palmitate:CoA ligase (AMP-forming) | ATP + CoA + Palmitate -> AMP + Palmitoyl-CoA | cytosol | 6.2.1.3 | MEint3864_CDS_1020 | -

Subsystem: Fatty acid biosynthesis